GCA_042849935.1 (dienerlab/2026_strain_course): L-arginine biosynthesis II (acetyl cycle)
Organism: an organism or community that the file does not name
10 reactions and 12 genes.

reaction | equation | compartment | EC | gene rule | PMID
rxn00414_c0: hydrogen-carbonate:L-glutamine amido-ligase (ADP-forming, carbamate-phosphorylating) | H2O + 2 ATP + L-Glutamine + H2CO3 -> Phosphate + 2 H+ + 2 ADP + L-Glutamate + Carbamoylphosphate | cytosol | 6.3.5.5 | BAABZL010000001_1_1658 and BAABZL010000001_1_1659 | -
rxn00192_c0: Acetyl-CoA:L-glutamate N-acetyltransferase | L-Glutamate + Acetyl-CoA -> H+ + CoA + N-Acetyl-L-glutamate | cytosol | 2.3.1.1 | BAABZL010000001_1_4371 or BAABZL010000001_1_4384 | -
rxn01917_c0: ATP:N-acetyl-L-glutamate 5-phosphotransferase | ATP + N-Acetyl-L-glutamate <-> ADP + n-acetylglutamyl-phosphate | cytosol | 2.7.2.8 | BAABZL010000001_1_4370 | -
rxn02465_c0: N-acetyl-L-glutamate-5-semialdehyde:NADP+ 5-oxidoreductase (phosphrylating) | Phosphate + NADP + 2-Acetamido-5-oxopentanoate <-> H+ + NADPH + n-acetylglutamyl-phosphate | cytosol | 1.2.1.38 | BAABZL010000001_1_4373 | -
rxn01636_c0: N2-Acetyl-L-ornithine:L-glutamate N-acetyltransferase | L-Glutamate + N-Acetylornithine -> N-Acetyl-L-glutamate + Ornithine | cytosol | 2.3.1.35 | BAABZL010000001_1_4371 | -
rxn01019_c0: Carbamoyl-phosphate:L-ornithine carbamoyltransferase | Carbamoylphosphate + Ornithine -> Phosphate + H+ + Citrulline | cytosol | 2.1.3.3 | BAABZL010000001_1_1985 or BAABZL010000001_1_3636 or BAABZL010000001_1_3691 or BAABZL010000001_1_3777 | -
rxn01434_c0: L-Citrulline:L-aspartate ligase (AMP-forming) | ATP + L-Aspartate + Citrulline -> PPi + 2 H+ + AMP + L-Argininosuccinate | cytosol | 6.3.4.5 | BAABZL010000001_1_4374 | -
rxn00802_c0: 2-(Nomega-L-arginino)succinate arginine-lyase (fumarate-forming) | L-Argininosuccinate <-> Fumarate + L-Arginine | cytosol | 4.3.2.1 | BAABZL010000001_1_4384 | -
rxn01637_c0: N2-Acetyl-L-ornithine:2-oxoglutarate aminotransferase | 2-Oxoglutarate + N-Acetylornithine <-> L-Glutamate + 2-Acetamido-5-oxopentanoate | cytosol | 2.6.1.11 | BAABZL010000001_1_4369 | -
rxn07456_c0: rxn07456 | 2 ATP + NH3 + H2CO3 -> Phosphate + 2 H+ + 2 ADP + Carbamoylphosphate | cytosol | 6.3.5.5 | BAABZL010000001_1_1658 and BAABZL010000001_1_1659 | -

Genes: BAABZL010000001_1_4371, BAABZL010000001_1_4384, BAABZL010000001_1_1658, BAABZL010000001_1_1659, BAABZL010000001_1_1985, BAABZL010000001_1_3636, BAABZL010000001_1_3691, BAABZL010000001_1_3777, BAABZL010000001_1_4374, BAABZL010000001_1_4369, BAABZL010000001_1_4370, BAABZL010000001_1_4373